One subsystem of AGORA2 Acinetobacter lwoffii TG19636, a genome-scale metabolic model of Acinetobacter lwoffii TG19636, version 2.01: 12 reactions and 10 genes.

1. acyl-carrier protein synthase, EC 2.7.8.7
   apoprotein + Coenzyme A => acyl carrier protein + proton + adenosine 3,5-bismonophosphate(4-)  (cytosol)

2. ATP:Pantothenate 4-Phosphotransferase, EC 2.7.1.33
   ATP + pantetheine <=> ADP + proton + Pantetheine 4-phosphate  (cytosol)
   Genes: 1221307.3.2574_9.peg

3. Phosphopantetheine Adenylyltransferase (Ec 2.7.7.3)
   ATP + proton + Pantetheine 4-phosphate => Dephospho-CoA + Diphosphate  (cytosol)
   Genes: 1221307.3.273_15.peg

4. Dephospho Coenzyme A Kinase, EC 2.7.1.24
   ATP + Dephospho-CoA => ADP + Coenzyme A + proton  (cytosol)
   Genes: 1221307.3.495_12.peg

5. 2 dehydropantoate formaldehyde lyase 3 methyl 2 oxobutanoate forming
   2-Dehydropantoate <=> 3-methyl-2-oxobutanoate + formaldehyde  (cytosol)
   Genes: B799_RS0115775

6. 3-methyl-2-oxobutanoate hydroxymethyltransferase, EC 2.1.2.11
   3-methyl-2-oxobutanoate + Water + 5,10-Methylenetetrahydrofolate => 2-Dehydropantoate + 5,6,7,8-Tetrahydrofolate  (cytosol)
   Genes: 1221307.3.2040.peg

7. 2 dehydropantoate 2 reductase, EC 1.1.1.169
   2-Dehydropantoate + proton + Nicotinamide adenine dinucleotide phosphate - reduced <=> Nicotinamide adenine dinucleotide phosphate + (R)-Pantoate  (cytosol)
   Genes: WP_004278368.1 or B799_RS0111615

8. pantothenate synthase, EC 6.3.2.1
   beta-alanine + ATP + (R)-Pantoate => AMP + proton + (R)-Pantothenate + Diphosphate  (cytosol)
   Genes: 1221307.3.2041.peg

9. Pantothenate Kinase, EC 2.7.1.33
   ATP + (R)-Pantothenate => D-4-Phosphopantothenate + ADP + proton  (cytosol)
   Genes: 1221307.3.2574_9.peg

10. Phosphopantothenate-Cysteine Ligase, EC 6.3.2.-, 6.3.2.5
   D-4-Phosphopantothenate + ATP + L-cysteine => N-((R)-4-Phosphopantothenoyl)-L-cysteine + AMP + proton + Diphosphate  (cytosol)
   Genes: B799_RS0106475

11. Phosphopantothenoylcysteine Decarboxylase, EC 4.1.1.36
   N-((R)-4-Phosphopantothenoyl)-L-cysteine + proton => Carbon dioxide + Pantetheine 4-phosphate  (cytosol)
   Genes: 1221307.3.1190.peg

12. (R)-4-Phosphopantothenate:L-Cysteine Ligase Ec:6.3.2.5
   D-4-Phosphopantothenate + CTP + L-cysteine => N-((R)-4-Phosphopantothenoyl)-L-cysteine + CMP + proton + Diphosphate  (cytosol)
   Genes: 1221307.3.1190.peg

Subsystem: CoA synthesis